# De Novo Triacylglycerol Biosynthesis TG(15:0/20:3(5Z,8Z,11Z)/22:0) (SMP0073771, PW074787)

Organism: Bos taurus
Category: Metabolic

## Reactions
1. NADH + Dihydroxyacetone phosphate + Hydrogen Ion => NAD + Glycerol 3-phosphate; catalysed by Glycerol-3-phosphate dehydrogenase [NAD(+)], cytoplasmic (GPD1)
2. Pentadecanoyl-CoA + Glycerol 3-phosphate => Coenzyme A + LPA(15:0/0:0); catalysed by Dihydroxyacetone phosphate acyltransferase (GNPAT)
3. Transport: LPA(15:0/0:0) [Mitochondrial Outer Membrane] => LPA(15:0/0:0) [Endoplasmic Reticulum Membrane]
4. LPA(15:0/0:0) + Meadoyl-CoA => Coenzyme A + PA(15:0/20:3(5Z,8Z,11Z)); catalysed by 1-acyl-sn-glycerol-3-phosphate acyltransferase alpha (AGPAT1)
5. Water + PA(15:0/20:3(5Z,8Z,11Z)) => DG(15:0/20:3(5Z,8Z,11Z)/0:0) + Phosphate; catalysed by Lipin 1 (LPIN1)
6. DG(15:0/20:3(5Z,8Z,11Z)/0:0) + Docosanoyl-CoA => Coenzyme A + TG(15:0/20:3(5Z,8Z,11Z)/22:0); catalysed by Diacylglycerol O-acyltransferase 1 (DGAT1)

## Linked pathways
Glycolysis via Dihydroxyacetone phosphate

## Proteins
Glycerol-3-phosphate dehydrogenase [NAD(+)], cytoplasmic (GPD1, Q5EA88); Dihydroxyacetone phosphate acyltransferase (GNPAT, A4IF87); Lipin 1 (LPIN1, E1BPE8); Diacylglycerol O-acyltransferase 1 (DGAT1, Q8MK44); 1-acyl-sn-glycerol-3-phosphate acyltransferase alpha (AGPAT1, Q95JH2)

## Metabolites
Coenzyme A; DG(15:0/20:3(5Z,8Z,11Z)/0:0); Dihydroxyacetone phosphate; Docosanoyl-CoA; Glycerol 3-phosphate; Hydrogen Ion; LPA(15:0/0:0); Meadoyl-CoA; NAD; NADH; PA(15:0/20:3(5Z,8Z,11Z)); Pentadecanoyl-CoA; Phosphate; TG(15:0/20:3(5Z,8Z,11Z)/22:0); Water

## Summary
A triglyceride (TG, triacylglycerol, TAG, or triacylglyceride) is an ester derived from glycerol and three fatty acids. Triglycerides are the main constituents of body fat in humans and other animals, as well as vegetable fat. They are also present in the blood to enable the bidirectional transference of adipose fat and blood glucose from the liver, and are a major component of human skin oils (Wikipedia). De novo biosynthesis of triglycerides is also known as the phosphatidic acid pathway, and it is mainly associated with the liver and adipose tissue. All membrane-localized enzymes are coloured dark green in the image. First, dihydroxyacetone phosphate (or glycerone phosphate) from glycolysis is used by the cytosolic enzyme glycerol-3-phosphate dehydrogenase [NAD(+)] to synthesize sn-glycerol 3-phosphate. Second, the mitochondrial outer membrane enzyme glycerol-3-phosphate acyltransferase esterifies an acyl-group to the sn-1 position of sn-glycerol 3-phosphate to form 1-acyl-sn-glycerol 3-phosphate (lysophosphatidic acid or LPA). The next three steps are localized to the endoplasmic reticulum membrane. The enzyme 1-acyl-sn-glycerol-3-phosphate acyltransferase converts LPA into phosphatidic acid (1,2-diacyl-sn-glycerol 3-phosphate) by esterifying an acyl-group to the sn-2 position of the glycerol backbone. Next, magnesium-dependent phosphatidate phosphatase catalyzes the conversion of phosphatidic acid into diacylglycerol. Last, the enzyme diacylglycerol O-acyltransferase synthesizes triacylglycerol from diacylglycerol and a fatty acyl-CoA.